Nucleotide interconversion in Enterococcus faecium C68
Subsystem of AGORA2 Enterococcus faecium C68, a genome-scale metabolic model of Enterococcus faecium C68, version 2.01. It holds 65 reactions and 53 genes.

1. Adenylate Kinase (ADK1), EC 2.7.4.3
   AMP + ATP ⇌ 2 ADP  (cytosol)
   Genes: 565664.3.118_17.peg

2. Adentylate Kinase (GTP) (ADK3), EC 2.7.4.10, 2.7.4.4
   AMP + GTP ⇌ ADP + GDP  (cytosol)
   Genes: 565664.3.118_17.peg

3. Adenylate Cyclase (ADNCYC), EC 4.6.1.1
   ATP → 3,5-cyclic AMP(1-) + Diphosphate  (cytosol)
   Genes: (E6A31_RS11670 or EFXG_RS13230) or (E6A31_RS11670 or EFXG_RS13230)

4. Adenosine Kinase (ADNK1), EC 2.7.1.20, 2.7.1.74
   Adenosine + ATP → ADP + AMP + proton  (cytosol)
   Genes: coaE or EFXG_RS05860

5. ADPribose Diphosphatase (ADPRDP), EC 3.6.1.13
   ADPribose + Water → AMP + 2 proton + alpha-D-Ribose 5-phosphate  (cytosol)
   Genes: E6A31_RS02315 or EFXG_RS03420

6. 3, 5-Bisphosphate Nucleotidase (BPNT), EC 3.1.3.7, 3.1.3.97
   Water + adenosine 3,5-bismonophosphate(4-) → AMP + hydrogenphosphate  (cytosol)

7. ATPcytidine 5-Phosphotransferase (CYTDK1), EC 2.7.1.213, 2.7.1.48
   ATP + Cytidine → ADP + CMP + proton  (cytosol)
   Genes: EFXG_RS01995 or udk

8. cytidine kinase (GTP) (CYTDK2), EC 2.7.1.213, 2.7.1.48
   Cytidine + GTP → CMP + GDP + proton  (cytosol)
   Genes: EFXG_RS01995 or udk

9. Cytidylate Kinase (CMP) (CYTK1), EC 2.7.4.14, 2.7.4.25
   ATP + CMP ⇌ ADP + CDP  (cytosol)
   Genes: EFXG_RS08290 or WP_002303123.1

10. adenylate kinase (CTP) (ADK5)
   AMP + CTP ⇌ ADP + CDP  (cytosol)
   Genes: 565664.3.118_17.peg

11. Nucleoside-Diphosphate Kinase (ATP:CDP) (NDPK3), EC 2.7.4.6
   ATP + CDP ⇌ ADP + CTP  (cytosol)
   Genes: EFXG_RS03910 or WP_002293327.1

12. ribonucleoside-triphosphate reductase (CTP) (RNTR3), EC 1.17.4.2
   CTP + Reduced thioredoxin → dCTP + Water + Oxidized thioredoxin  (cytosol)
   Genes: EFXG_RS04425

13. adenylate kinase (dCTP) (ADK8)
   AMP + dCTP ⇌ ADP + dCDP  (cytosol)
   Genes: 565664.3.118_17.peg

14. Cytidylate Kinase (dCMP) (CYTK2), EC 2.7.4.13, 2.7.4.14, 2.7.4.25
   ATP + dCMP ⇌ ADP + dCDP  (cytosol)
   Genes: EFXG_RS08290 or WP_002303123.1

15. Nucleoside-Diphosphate Kinase (ATP:dCDP) (NDPK7), EC 2.7.4.6
   ATP + dCDP ⇌ ADP + dCTP  (cytosol)
   Genes: EFXG_RS03910 or WP_002293327.1

16. Ribonucleoside-Diphosphate Reductase (CDP) (RNDR3), EC 1.17.4.1
   CDP + Reduced thioredoxin → dCDP + Water + Oxidized thioredoxin  (cytosol)
   Genes: EFXG_RS13040 and EFXG_RS13045 and EFXG_RS04000

17. Deoxyadenosine Deaminase (DADA), EC 3.5.4.4
   2-deoxyadenosine + Water + proton → Deoxyinosine + Ammonium  (cytosol)
   Genes: E6A31_RS07725

18. Deoxyadenosine Kinase (DADNK), EC 2.7.1.145, 2.7.1.74, 2.7.1.76
   ATP + 2-deoxyadenosine → ADP + dAMP(2-) + proton  (cytosol)
   Genes: (EFXG_RS03030 or EFXG_RS03870 or EFXG_RS02235 or E6A31_RS02690) and (EFXG_RS02235 or EFXG_RS03870 or E6A31_RS01965 or WP_002317095.1 or EFXG_RS03030)

19. ATP:AMP Phosphotransferase Ec:2.7.4.11 (r0345)
   ATP + dAMP(2-) ⇌ ADP + dADP  (cytosol)
   Genes: E6A31_RS00440 or EFXG_RS01505

20. adenylate kinase (dATP) (ADK7)
   AMP + dATP ⇌ ADP + dADP  (cytosol)
   Genes: 565664.3.118_17.peg

21. guanylate kinase (GMPdATP) (GK2), EC 2.7.4.8
   dATP + GMP ⇌ dADP + GDP  (cytosol)
   Genes: EFXG_RS06675 or E6A31_RS06675 or WP_002287358.1 or EFXG_RS00165

22. Nucleoside-Diphosphate Kinase (ATP:dADP) (NDPK8), EC 2.7.4.6
   ATP + dADP ⇌ ADP + dATP  (cytosol)
   Genes: EFXG_RS03910 or WP_002293327.1

23. Deoxyuridine Kinase (ATP:Deoxyuridine) (DURIK1), EC 2.7.1.145, 2.7.1.21
   ATP + Deoxyuridine → ADP + dUMP + proton  (cytosol)
   Genes: EFXG_RS12375 or E6A31_RS10500

24. Thymidylate Synthase (TMDS), EC 2.1.1.45
   dUMP + 5,10-Methylenetetrahydrofolate → 7,8-Dihydrofolate + dTMP  (cytosol)
   Genes: 565664.3.846_20.peg

25. DTMP Kinase (DTMPK), EC 2.7.4.12, 2.7.4.13, 2.7.4.9
   ATP + dTMP → ADP + dTDP  (cytosol)
   Genes: EFXG_RS04385 or tmk

26. adenylate kinase (dTTP) (ADK10)
   AMP + dTTP ⇌ ADP + dTDP  (cytosol)
   Genes: 565664.3.118_17.peg

27. Nucleoside-Diphosphate Kinase (ATP:dTDP) (NDPK4), EC 2.7.4.6
   ATP + dTDP ⇌ ADP + dTTP  (cytosol)
   Genes: EFXG_RS03910 or WP_002293327.1

28. ATP:dUMP Phosphotransferase (URIDK3), EC 3.2.1.18
   ATP + dUMP ⇌ ADP + dUDP  (cytosol)
   Genes: (E6A31_RS06675 or EFXG_RS06675 or EFXG_RS00165 or WP_002287358.1) or tmk

29. adenylate kinase (dUTP) (ADK11)
   AMP + dUTP ⇌ ADP + dUDP  (cytosol)
   Genes: 565664.3.118_17.peg

30. Nucleoside-Diphosphate Kinase (ATP:dUDP) (NDPK6), EC 2.7.4.6
   ATP + dUDP ⇌ ADP + dUTP  (cytosol)
   Genes: EFXG_RS03910 or WP_002293327.1

31. Deoxyuridine Phosphorylase (DURIPP), EC 2.4.2.1, 2.4.2.2, 2.4.2.3, 2.4.2.4
   Deoxyuridine + hydrogenphosphate ⇌ 2-Deoxy-D-ribose 1-phosphate + uracil  (cytosol)
   Genes: (EFXG_RS01355 or EFXG_RS01350) or (WP_002317030.1 or EFXG_RS01310) or (E6A31_RS00285 or WP_002317031.1)

32. Guanosine ribohydrolase (GNNUC), EC 3.2.2.1
   Guanosine + Water → Guanine + D-ribose  (cytosol)
   Genes: WP_002296444.1

33. Inosine hydrolase (INSH), EC 3.2.2.8
   Water + Inosine → Hypoxanthine + D-ribose  (cytosol)
   Genes: WP_002296444.1 or mutM

34. Nucleoside-Diphosphate Kinase (ATP:GDP) (NDPK1), EC 2.7.4.6
   ATP + GDP ⇌ ADP + GTP  (cytosol)
   Genes: EFXG_RS03910 or WP_002293327.1

35. Nucleoside-Diphosphate Kinase (ATP:DIDP) (NDPK10), EC 2.7.4.6
   ATP + dIDP ⇌ ADP + dITP(4-)  (cytosol)
   Genes: WP_002293327.1

36. Nucleoside-Diphosphate Kinase (ATP:UDP) (NDPK2), EC 2.7.4.6
   ATP + UDP ⇌ ADP + UTP  (cytosol)
   Genes: 565664.3.457_16.peg

37. CTP Synthase (NH3) (CTPS1), EC 6.3.4.2
   ATP + Ammonium + UTP → ADP + CTP + 2 proton + hydrogenphosphate  (cytosol)
   Genes: EFXG_RS04290

38. UTPcytidine 5-phosphotransferase (CYTDK4), EC 2.7.1.48
   Cytidine + UTP → CMP + proton + UDP  (cytosol)
   Genes: EFXG_RS01995 or udk

39. ribonucleoside-triphosphate reductase (UTP) (RNTR4), EC 1.17.4.2
   Reduced thioredoxin + UTP → dUTP + Water + Oxidized thioredoxin  (cytosol)
   Genes: EFXG_RS04425

40. Uridine triphosphate:AMP phosphotransferase (UTPATPT), EC 2.7.4.10
   AMP + UTP ⇌ ADP + UDP  (cytosol)
   Genes: 565664.3.118_17.peg

41. ATP:nucleoside-phosphate phosphotransferase (NPPH)
   ATP + Nucleoside phosphate ⇌ ADP + Nucleoside diphosphate  (cytosol)
   Genes: E6A31_RS06675 or EFXG_RS06675 or EFXG_RS00165 or WP_002287358.1

42. Purine-Nucleoside Phosphorylase (Adenosine) (PUNP1), EC 2.4.2.1
   Adenosine + hydrogenphosphate ⇌ Adenine + alpha-D-Ribose 1-phosphate  (cytosol)
   Genes: (EFXG_RS01350 or EFXG_RS01355) or (WP_002317031.1 or E6A31_RS00285)

43. adenine deaminase (ADD), EC 3.5.4.2
   Adenine + Water + proton → Hypoxanthine + Ammonium  (cytosol)
   Genes: EFXG_RS13425 or ade

44. Purine-Nucleoside Phosphorylase (Xanthosine) (PUNP7), EC 2.4.2.-, 2.4.2.1
   hydrogenphosphate + xanthosine ⇌ alpha-D-Ribose 1-phosphate + Xanthine  (cytosol)
   Genes: (EFXG_RS01350 or EFXG_RS01355) or (WP_002317031.1 or E6A31_RS00285)

45. Ribonucleoside-Diphosphate Reductase (ADP) (RNDR1), EC 1.17.4.1
   ADP + Reduced thioredoxin → dADP + Water + Oxidized thioredoxin  (cytosol)
   Genes: EFXG_RS13045 and EFXG_RS04000 and EFXG_RS13040

46. Ribonucleoside-Diphosphate Reductase (GDP) (RNDR2), EC 1.17.4.1
   GDP + Reduced thioredoxin → dGDP + Water + Oxidized thioredoxin  (cytosol)
   Genes: EFXG_RS13040 and EFXG_RS04000 and EFXG_RS13045

47. adenylate kinase (dGTP) (ADK9)
   AMP + dGTP ⇌ ADP + dGDP  (cytosol)
   Genes: 565664.3.118_17.peg

48. Deoxyguanylate Kinase (dGMP:ATP) (DGK1), EC 2.7.4.12, 2.7.4.13, 2.7.4.8
   ATP + dGMP ⇌ ADP + dGDP  (cytosol)
   Genes: (WP_002287358.1 or EFXG_RS00165 or EFXG_RS06675 or E6A31_RS06675) or (WP_002287358.1 or EFXG_RS00165 or EFXG_RS06675 or E6A31_RS06675)

49. Nucleoside-Diphosphate Kinase (ATP:dGDP) (NDPK5), EC 2.7.4.6
   ATP + dGDP ⇌ ADP + dGTP  (cytosol)
   Genes: EFXG_RS03910 or WP_002293327.1

50. Nucleoside triphosphate tripolyhydrolase (NTPTP1), EC 3.1.5.1
   dGTP + Water → Deoxyguanosine + triphosphate(5-)  (cytosol)
   Genes: EFXG_RS11315

51. ATP:Deoxyguanosine 5-Phosphotransferase (r0456), EC 2.7.1.113
   ATP + Deoxyguanosine → ADP + dGMP + proton  (cytosol)
   Genes: ((WP_002317095.1 or EFXG_RS03030 or E6A31_RS01965 or EFXG_RS03870 or EFXG_RS02235) and (EFXG_RS03030 or E6A31_RS02690 or EFXG_RS02235 or EFXG_RS03870)) or (EFXG_RS03030 or E6A31_RS02690 or EFXG_RS03870 or EFXG_RS02235)

52. adenylate kinase (Inorganic triphosphate) (ADK2), EC 2.7.4.3
   AMP + triphosphate(5-) ⇌ ADP + Diphosphate  (cytosol)
   Genes: EFXG_RS01505 or E6A31_RS00440

53. Ribonucleoside-Diphosphate Reductase (UDP) (RNDR4), EC 1.17.4.1
   Reduced thioredoxin + UDP → dUDP + Water + Oxidized thioredoxin  (cytosol)
   Genes: EFXG_RS13040 and EFXG_RS04000 and EFXG_RS13045

54. ribonucleoside-triphosphate reductase (ATP) (RNTR1), EC 1.17.4.2
   ATP + Reduced thioredoxin → dATP + Water + Oxidized thioredoxin  (cytosol)
   Genes: EFXG_RS04425

55. ribonucleoside-triphosphate reductase (GTP) (RNTR2), EC 1.17.4.2
   GTP + Reduced thioredoxin → dGTP + Water + Oxidized thioredoxin  (cytosol)
   Genes: EFXG_RS04425

56. Thymidine Kinase (ATP:Thymidine) (TMDK1), EC 2.7.1.145, 2.7.1.21
   ATP + Thymidine → ADP + dTMP + proton  (cytosol)
   Genes: E6A31_RS10500 or EFXG_RS12375

57. UMP Kinase (UMPK), EC 2.7.4.14, 2.7.4.22, 2.7.4.4
   ATP + UMP ⇌ ADP + UDP  (cytosol)
   Genes: (E6A31_RS00440 or EFXG_RS01505) or (EFXG_RS00165 or WP_002287358.1 or E6A31_RS06675 or EFXG_RS06675)

58. Xanthosine hydrolase (XTSNH), EC 3.2.2.8
   Water + xanthosine → D-ribose + Xanthine  (cytosol)
   Genes: WP_002296444.1

59. Adenylosuccinate Synthase (ADSS), EC 6.3.4.4
   L-aspartate + GTP + IMP → N6-(1,2-Dicarboxyethyl)-AMP + GDP + 2 proton + hydrogenphosphate  (cytosol)
   Genes: 565664.3.54.peg

60. ITPcytidine 5-phosphotransferase (CYTDK3), EC 2.7.4.14
   Cytidine + ITP(3-) → CMP + proton + IDP(3-)  (cytosol)
   Genes: WP_002303123.1 or EFXG_RS08290

61. Nucleoside-Diphosphate Kinase (ATP:IDP) (NDPK9), EC 2.7.4.6
   ATP + IDP(3-) ⇌ ADP + ITP(3-)  (cytosol)
   Genes: EFXG_RS03910 or WP_002293327.1

62. Guanylate Kinase (GMP:ATP) (GK1), EC 2.7.4.8
   ATP + GMP ⇌ ADP + GDP  (cytosol)
   Genes: (EFXG_RS06675 or E6A31_RS06675 or WP_002287358.1 or EFXG_RS00165) or (EFXG_RS00165 or WP_002287358.1 or E6A31_RS06675 or EFXG_RS06675)

63. GMP Reductase (GMPR), EC 1.7.1.7
   GMP + 2 proton + Nicotinamide adenine dinucleotide phosphate - reduced → IMP + Nicotinamide adenine dinucleotide phosphate + Ammonium  (cytosol)
   Genes: 565664.3.940.peg

64. IMP Dehydrogenase (IMPD), EC 1.1.1.205
   Water + IMP + Nicotinamide adenine dinucleotide → proton + Nicotinamide adenine dinucleotide - reduced + Xanthosine 5-phosphate  (cytosol)
   Genes: 565664.3.21_19.peg or 565664.3.75_19.peg

65. GMP Synthase (GMPS2), EC 6.3.5.2
   ATP + L-glutamine + Water + Xanthosine 5-phosphate → AMP + L-glutamate + GMP + 2 proton + Diphosphate  (cytosol)
   Genes: 565664.3.28_17.peg